A KEGG organism pathway
Organism: Vibrio cholerae O1 2010EL-1786 (Prokaryotes > Bacteria > other Gammaproteobacteria > Vibrio)
Derived from the reference map by orthology, which does not show that the pathway is active here.

Reactions
3-Oxo-OPC8-CoA => OPC6-CoA. OPC6-CoA + Acetyl-CoA <=> CoA + 3-Oxo-OPC8-CoA (R07891, EC 2.3.1.16). Catalysed by acetyl-CoA acyltransferase: fadI (Vch1786_I0549), fadA (Vch1786_I2426).
3-Oxo-OPC6-CoA => OPC4-CoA. OPC4-CoA + Acetyl-CoA <=> CoA + 3-Oxo-OPC6-CoA (R07895, EC 2.3.1.16). Catalysed by acetyl-CoA acyltransferase: fadI, fadA.
3-Oxo-OPC4-CoA => (+)-7-Isojasmonic acid CoA. (+)-7-Isojasmonic acid CoA + Acetyl-CoA <=> CoA + 3-Oxo-OPC4-CoA (R07899, EC 2.3.1.16). Catalysed by acetyl-CoA acyltransferase: fadI, fadA.
Phosphatidylcholine => (9Z,12Z,15Z)-Octadecatrienoic acid. Phosphatidylcholine + H2O <=> 2-Acyl-sn-glycero-3-phosphocholine + (9Z,12Z,15Z)-Octadecatrienoic acid (R07860, EC 3.1.1.32). Catalysed by cGAMP-activated phospholipase: Vch1786_I2462.

Compounds on the reference map, across all species
Phosphatidylcholine; (9S,13S,15Z)-12-Oxophyto-10,15-dienoate; (9Z,15Z)-(13S)-12,13-Epoxyoctadeca-9,11,15-trienoic acid; (9S,13S,15Z)-12-Oxo-10,11-dihydrophyto-15-enoate; 13(S)-HPOT; (9Z,12Z,15Z)-Octadecatrienoic acid; (-)-Jasmonic acid; 3-Hexenol; Methyl jasmonate; Stearidonic acid; Traumatic acid; Traumatin; 3-Hexenal; 12-Oxo-9(Z)-dodecenoic acid; 13(S)-HOT; (+)-7-Isojasmonic acid; (+)-7-Isomethyljasmonate; Etherolenic acid; Colnelenic acid; 9(S)-HPOT; 9-Oxononanoic acid; 3,6-Nonadienal; 9,10-EOT; 10-OPDA; 9(S)-HOT; OPC8-CoA; trans-2-Enoyl-OPC8-CoA; 3-Oxo-OPC8-CoA; OPC6-CoA; trans-2-Enoyl-OPC6-CoA; 3-Oxo-OPC6-CoA; OPC4-CoA; trans-2-Enoyl-OPC4-CoA; 3-Oxo-OPC4-CoA; (+)-7-Isojasmonic acid CoA; 2(R)-HPOT; 2(R)-HOT; Heptadecatrienal; Norlinolenic acid; Volicitin; 17-Hydroxylinolenic acid; (3Z)-Hex-3-en-1-yl acetate; 9-Hydroxy-12-oxo-10(E),15(Z)-octadecadienoic acid; 9-Hydroxy-12-oxo-15(Z)-octadecenoic acid

The pathway described above: alpha-Linolenic acid metabolism - Vibrio cholerae O1 2010EL-1786
KEGG pathway vce00592
Class: Metabolism > Lipid metabolism
